# Cardiolipin Biosynthesis CL(14:0/15:0/18:1(11Z)/23:1(9Z)) (SMP0007908, PW008766)

Organism: Saccharomyces cerevisiae
Category: Metabolite Pathway / Metabolic

## Summary
The biosynthesis of cardiolipin (CL) begins in the endoplasmic reticulum. Glycerone phosphate interacts with an NADPH resulting in the release of NADP and glycerol 3-phosphate. Glycerol 3-phosphate reacts with glycerol-3-phosphate O-acyltransferase resulting in the release of 1-acyl-sn-glycerol 3-phosphate (lysophosphatidic acid or LysoPA). The resulting compound reacts with an acyl-CoA via lysophosphatidate acyltransferase, resulting in the release of a phosphatidic acid (PA or 1,2-diacyl-sn-glycerol 3-phosphate). Phosphatidic acid is transported to the mitochondrial outer membrane. Once in, it gets transported into the mitochondrial inner membrane. The phosphatidic acid reacts with cytidine triphosphate through a phosphatidate cytidyltransferase resulting in the release of a CDP-diacylglycerol (CDP-DG). The resulting compound reacts with a glycerol 3-phosphate through a CDP-diacylglycerol-glycerol-3-phosphate 3-phosphatidyltransferase resulting in the release of cytidine monophosphate and phosphatidylglycerophosphate (PGP). PGP reacts with phosphatidylglycerophosphatase GEP4 resulting in the release of phosphatidylglycerol (PG). PG reacts with a CDP-DG through a cardiolipin synthase resulting in the release of CL and cytidine monophosphate. Cardiolipin remodelling begins with the removal of an acyl chain to form 1-monolysocardiolipin (1-MLCL) via the lipase Cld1p. This is followed by the enzyme Taz1p transferring an acyl chain from a phospholipid (e.g. phosphatidylcholine) to reform cardiolipin.

## Reactions
1. Hydrogen Ion + Glycerone phosphate + NADPH => NADP + Glycerol 3-phosphate
2. (2E)-Hexadecenoyl-CoA + Glycerol 3-phosphate => Coenzyme A + 1-palmitoylglycerol 3-phosphate; enzyme: Glycerol-3-phosphate O-acyltransferase (GPT2, SCT1)
3. Palmityl-CoA + 1-palmitoylglycerol 3-phosphate => Coenzyme A + PA(14:0/15:0); enzyme: oleoyl-CoA: lysophosphatidate acyltransferase (LOA1, ALE1, TGL4, SLC1, TGL5)
4. Transport: PA(14:0/15:0) [Mitochondrial Outer Membrane] => PA(14:0/15:0) [Inner Membrane]; transporter: Ups1/Mdm35p heterodimer (UPS1, MDM35)
5. Transport: PA(14:0/15:0) [Endoplasmic Reticulum] => PA(14:0/15:0) [Mitochondrial Outer Membrane]; transporter: ERMES COMPLEX (MMM1, MDM12, MDM10, MDM34)
6. Cytidine triphosphate + PA(14:0/15:0) + Hydrogen Ion => CDP-DG(14:0/15:0) + Pyrophosphate; enzyme: Phosphatidate cytidylyltransferase (CDS1, TAM41); EC 2.7.7.41
7. CDP-DG(14:0/15:0) + Glycerol 3-phosphate => Cytidine monophosphate + Hydrogen Ion + PGP(14:0/15:0); enzyme: CDP-diacylglycerol--glycerol-3-phosphate 3-phosphatidyltransferase (PGS1); EC 2.7.8.5
8. Water + PGP(14:0/15:0) => PG(14:0/15:0) + Phosphate; enzyme: Phosphatidylglycerophosphatase GEP4, mitochondrial (GEP4); EC 3.1.3.27
9. CDP-DG(18:1(11Z)/23:1(9Z)) + PG(14:0/15:0) => Cytidine monophosphate + Hydrogen Ion + CL(14:0/15:0/18:1(11Z)/23:1(9Z)); enzyme: Cardiolipin synthase (CMP-forming) (CRD1); EC 2.7.8.41
10. CL(14:0/15:0/18:1(11Z)/23:1(9Z)) => CL(14:0/15:0/18:1(11Z)/23:1(9Z)) (the change is not specified)
11. CL(14:0/15:0/18:1(11Z)/23:1(9Z)) => 1-MLCL(0:0/16:0/16:0/16:0); enzyme: lipase Cldp1 (CENPK1137D_3078)
12. 1-MLCL(0:0/16:0/16:0/16:0) => 2-MLCL(16:0/16:0/16:0/0:0)
13. 2-MLCL(16:0/16:0/16:0/0:0) => 2-MLCL(16:0/16:0/16:0/0:0) (the change is not specified)
14. 2-MLCL(16:0/16:0/16:0/0:0) => CL(14:0/15:0/18:1(11Z)/23:1(9Z)); enzyme: transacylase Taz1p (CENPK1137D_1833)

## Proteins
Glycerol-3-phosphate O-acyltransferase 2 (GPT2, P36148); Glycerol-3-phosphate O-acyltransferase 1 (SCT1, P32784); acyl-CoA:lyso-phospholipid acyltransferase (ALE1, Q08548); Probable 1-acyl-sn-glycerol-3-phosphate acyltransferase (SLC1, P33333); Lipase 4 (TGL4, P36165); Lysophosphatidic acid:oleoyl-CoA acyltransferase 1 (LOA1, Q06508); Lipase 5 (TGL5, Q12043); CDP-diacylglycerol--glycerol-3-phosphate 3-phosphatidyltransferase (PGS1, P25578); Phosphatidate cytidylyltransferase, mitochondrial (TAM41, P53230); Phosphatidylglycerophosphatase GEP4, mitochondrial (GEP4, P38812); Protein UPS1, mitochondrial (UPS1, Q05776); Mitochondrial distribution and morphology protein 34 (MDM34, P53083); Phosphatidate cytidylyltransferase (CDS1, P38221); Mitochondrial distribution and morphology protein 35 (MDM35, O60200); Maintenance of mitochondrial morphology protein 1 (MMM1, P41800); Mitochondrial distribution and morphology protein 10 (MDM10, P18409); Mitochondrial distribution and morphology protein 12 (MDM12, Q92328); Cardiolipin synthase (CMP-forming) (CRD1, Q07560); lipase Cldp1 (CENPK1137D_3078, N1P9W4); transacylase Taz1p (CENPK1137D_1833, N1NWI7)

## Metabolites
(2E)-Hexadecenoyl-CoA; 1-MLCL(0:0/16:0/16:0/16:0); 1-palmitoylglycerol 3-phosphate; 2-MLCL(16:0/16:0/16:0/0:0); CDP-DG(14:0/15:0); CDP-DG(18:1(11Z)/23:1(9Z)); CL(14:0/15:0/18:1(11Z)/23:1(9Z)); Coenzyme A; Cytidine monophosphate; Cytidine triphosphate; Glycerol 3-phosphate; Glycerone phosphate; Hydrogen Ion; NADP; NADPH; PA(14:0/15:0); PG(14:0/15:0); PGP(14:0/15:0); Palmityl-CoA; Phosphate; Pyrophosphate; Water

## References
PMID 8196651, PMID 7961476, PMID 15210723, PMID 7476212, PMID 8789261, PMID 9169874, PMID 11544256, PMID 8196765, PMID 24374639, PMID 7608137, PMID 1332308, PMID 8972579, PMID 8203164